Pathway: Metabolic pathways - Mycobacterium burgundiense (part 3 of 8)
KEGG pathway mbug01100
Organism: Mycobacterium burgundiense (Prokaryotes > Bacteria > Actinomycetota > Mycolicibacterium)
Genes are placed on KEGG's reference pathway by orthology. The organism may not use every step.
Only part of this genome's gene assignments is listed here.

Mycolic acid biosynthesis, meromycolic acid + alpha-carboxyacyl-CoA + trehalose => TMM => TDM/mAGP/GMM (module M00887, complete in this genome):
7) From the product of step 4: Trehalose monomycolate + D-Glucose <=> Glucose monomycolate. Trehalose monomycolate + D-Glucose <=> alpha,alpha-Trehalose + Glucose monomycolate (R13280, EC 2.3.1.-). Catalysed by diacylglycerol O-acyltransferase / trehalose O-mycolyltransferase / mycolyltransferase Ag85: MU0053_000123, MU0053_000124, MU0053_001961, MU0053_003378, MU0053_004570, MU0053_004585.

GABA (gamma-Aminobutyrate) shunt (module M00027, complete in this genome):
1) L-Glutamate <=> 4-Aminobutanoate. L-Glutamate <=> 4-Aminobutanoate + CO2 (R00261, EC 4.1.1.15). Catalysed by glutamate decarboxylase: MU0053_003711.
2) 4-Aminobutanoate <=> Succinate semialdehyde. 4-Aminobutanoate + 2-Oxoglutarate <=> Succinate semialdehyde + L-Glutamate (R01648, EC 2.6.1.19). Catalysed by 4-aminobutyrate aminotransferase / (S)-3-amino-2-methylpropionate transaminase / 5-aminovalerate transaminase: gabT (MU0053_002859).
3) Succinate semialdehyde <=> Succinate. Succinate semialdehyde + NAD+ + H2O <=> Succinate + NADH + H+ (R00713, EC 1.2.1.16). Catalysed by succinate-semialdehyde dehydrogenase / glutarate-semialdehyde dehydrogenase: MU0053_000676, MU0053_000805, MU0053_002881. Alternatively: Succinate semialdehyde + NADP+ + H2O <=> Succinate + NADPH + H+ (R00714, EC 1.2.1.16, 1.2.1.79). Catalysed by succinate-semialdehyde dehydrogenase / glutarate-semialdehyde dehydrogenase: MU0053_000676, MU0053_000805, MU0053_002881.

Adenine ribonucleotide biosynthesis, IMP => ADP,ATP (module M00049, complete in this genome):
1) IMP <=> N6-(1,2-Dicarboxyethyl)-AMP. GTP + IMP + L-Aspartate <=> GDP + Orthophosphate + N6-(1,2-Dicarboxyethyl)-AMP (R01135, EC 6.3.4.4). Catalysed by adenylosuccinate synthase: MU0053_004141.
2) N6-(1,2-Dicarboxyethyl)-AMP <=> AMP. N6-(1,2-Dicarboxyethyl)-AMP <=> Fumarate + AMP (R01083, EC 4.3.2.2). Catalysed by adenylosuccinate lyase: purB.
3) AMP <=> ADP. ATP + AMP <=> 2 ADP (R00127, EC 2.7.4.3). Catalysed by adenylate kinase: MU0053_003786.
4) ADP <=> ATP. ATP + NDP <=> ADP + Nucleoside triphosphate (R00331, EC 2.7.4.6). Catalysed by nucleoside-diphosphate kinase: ndk.

UDP-Glc biosynthesis, Glc => UDP-Glc (module M00549, complete in this genome):
1) alpha-D-Glucose <=> alpha-D-Glucose 6-phosphate. Reaction R01786 (MU0053_003862), as in step 1 of module M00001. Alternatively: Reaction R02189 (MU0053_003043), as in step 1 of module M00001.
2) alpha-D-Glucose 6-phosphate <=> D-Glucose 1-phosphate. D-Glucose 1-phosphate <=> alpha-D-Glucose 6-phosphate (R00959, EC 5.4.2.2). Catalysed by phosphoglucomutase: pgm (MU0053_003393).
3) D-Glucose 1-phosphate <=> UDP-glucose. UTP + D-Glucose 1-phosphate <=> Diphosphate + UDP-glucose (R00289, EC 2.7.7.9). Catalysed by UTP--glucose-1-phosphate uridylyltransferase: MU0053_000846.

Glycine cleavage system (module M00621, complete in this genome):
1) Glycine + Lipoylprotein <=> [Protein]-S8-aminomethyldihydrolipoyllysine + CO2 (R03425, EC 1.4.4.2). Catalysed by glycine cleavage system P protein (glycine dehydrogenase): gcvP (MU0053_002342).
2) [Protein]-S8-aminomethyldihydrolipoyllysine + Tetrahydrofolate <=> Dihydrolipoylprotein + 5,10-Methylenetetrahydrofolate + Ammonia (R04125, EC 2.1.2.10). Catalysed by glycine cleavage system T protein (aminomethyltransferase): gcvT (MU0053_002047).
3) Dihydrolipoylprotein <=> Lipoylprotein. Dihydrolipoylprotein + NAD+ <=> Lipoylprotein + NADH + H+ (R03815, EC 1.8.1.4). Catalysed by dihydrolipoyl dehydrogenase: lpdA.
4) From the substrate of step 2: Glycine + Tetrahydrofolate <=> Ammonia + 5,10-Methylenetetrahydrofolate. Glycine + Tetrahydrofolate + NAD+ <=> 5,10-Methylenetetrahydrofolate + Ammonia + CO2 + NADH + H+ (R01221, EC 1.4.1.27). Catalysed by glycine cleavage system P protein (glycine dehydrogenase): gcvP; dihydrolipoyl dehydrogenase: lpdA; glycine cleavage system T protein (aminomethyltransferase): gcvT; glycine cleavage system H protein: gcvH (MU0053_002337).

Leucine biosynthesis, 2-oxoisovalerate => 2-oxoisocaproate (module M00432, complete in this genome):
1) 3-Methyl-2-oxobutanoic acid + Acetyl-CoA <=> alpha-Isopropylmalate. alpha-Isopropylmalate + CoA <=> Acetyl-CoA + 3-Methyl-2-oxobutanoic acid + H2O (R01213, EC 2.3.3.13). Catalysed by 2-isopropylmalate synthase: leuA (MU0053_000231).
2) alpha-Isopropylmalate => (2R,3S)-3-Isopropylmalate. alpha-Isopropylmalate <=> 2-Isopropylmaleate + H2O (R03968, EC 4.2.1.33). Catalysed by 3-isopropylmalate/(R)-2-methylmalate dehydratase large subunit: leuC (MU0053_003258); 3-isopropylmalate/(R)-2-methylmalate dehydratase small subunit: leuD (MU0053_003257). Then: (2R,3S)-3-Isopropylmalate <=> 2-Isopropylmaleate + H2O (R04001, EC 4.2.1.33). Catalysed by 3-isopropylmalate/(R)-2-methylmalate dehydratase large subunit: leuC; 3-isopropylmalate/(R)-2-methylmalate dehydratase small subunit: leuD.
3) (2R,3S)-3-Isopropylmalate <=> 4-Methyl-2-oxopentanoate. (2R,3S)-3-Isopropylmalate + NAD+ <=> (2S)-2-Isopropyl-3-oxosuccinate + NADH + H+ (R04426, EC 1.1.1.85). Catalysed by 3-isopropylmalate dehydrogenase: MU0053_003270. Then: 4-Methyl-2-oxopentanoate + CO2 <=> (2S)-2-Isopropyl-3-oxosuccinate (R01652). Non-enzymatic.

dTDP-L-Rha biosynthesis, Glc-1P => dTDP-L-Rha (module M00793, complete in this genome):
1) D-Glucose 1-phosphate <=> dTDP-glucose. dTTP + D-Glucose 1-phosphate <=> Diphosphate + dTDP-glucose (R02328, EC 2.7.7.24). Catalysed by glucose-1-phosphate thymidylyltransferase: rfbA (MU0053_004844).
2) dTDP-glucose <=> dTDP-4-oxo-6-deoxy-D-glucose. dTDP-glucose <=> dTDP-4-oxo-6-deoxy-D-glucose + H2O (R06513, EC 4.2.1.46). Catalysed by dTDP-glucose 4,6-dehydratase: rfbB (MU0053_003776).
3) dTDP-4-oxo-6-deoxy-D-glucose <=> dTDP-4-dehydro-beta-L-rhamnose (R06514, EC 5.1.3.13). Catalysed by dTDP-4-dehydrorhamnose 3,5-epimerase: rfbC (MU0053_001942), rfbC (MU0053_003777).
4) dTDP-4-dehydro-beta-L-rhamnose <=> dTDP-L-rhamnose. dTDP-L-rhamnose + NADP+ <=> dTDP-4-dehydro-beta-L-rhamnose + NADPH + H+ (R02777, EC 1.1.1.133). Catalysed by dTDP-4-dehydrorhamnose reductase: rfbD (MU0053_003578).

Glycogen biosynthesis, glucose-1P => glycogen/starch (module M00854, complete in this genome):
1) D-Glucose 1-phosphate <=> UDP-glucose. Reaction R00289 (MU0053_000846), as in step 3 of module M00549.
2) UDP-glucose <=> Amylose. UDP-glucose + Amylose <=> UDP + Amylose (R00292, EC 2.4.1.11). Catalysed by glycogen synthase: MU0053_003302.
3) From the substrate of step 1: D-Glucose 1-phosphate <=> ADP-glucose. ATP + D-Glucose 1-phosphate <=> Diphosphate + ADP-glucose (R00948, EC 2.7.7.27). Catalysed by glucose-1-phosphate adenylyltransferase: glgC (MU0053_001144).
4) ADP-glucose <=> Amylose. Reaction R02421.
5) Amylose <=> Starch (R02110, EC 2.4.1.18). Catalysed by 1,4-alpha-glucan branching enzyme: glgB (MU0053_001387); 1,4-alpha-glucan branching enzyme: MU0053_003301.

Lipoic acid biosynthesis, plants and bacteria, octanoyl-ACP => dihydrolipoyl-E2/H (module M00881, complete in this genome):
1) Octanoyl-[acp] <=> [Lipoyl-carrier protein E2]-N6-octanoyl-L-lysine. Octanoyl-[acp] + Lipoyl-carrier protein E2 <=> [Lipoyl-carrier protein E2]-N6-octanoyl-L-lysine + Acyl-carrier protein (R12427, EC 2.3.1.181). Catalysed by lipoyl(octanoyl) transferase: lipB (MU0053_002041).
2) [Lipoyl-carrier protein E2]-N6-octanoyl-L-lysine <=> Enzyme N6-(dihydrolipoyl)lysine. [Lipoyl-carrier protein E2]-N6-octanoyl-L-lysine + [Fe-S] cluster scaffold protein carrying a [4Fe-4S]2+ cluster + 2 S-Adenosyl-L-methionine + 2 Reduced [2Fe-2S] ferredoxin + 8 H+ <=> Enzyme N6-(dihydrolipoyl)lysine + [Fe-S] cluster scaffold protein + 2 Hydrogen sulfide + 4 Fe2+ + 2 L-Methionine + 2 5'-Deoxyadenosine + 2 Oxidized [2Fe-2S] ferredoxin (R12423, EC 2.8.1.8). Catalysed by lipoyl synthase: lipA (MU0053_002040).
3) From the substrate of step 1: Octanoyl-[acp] <=> [Glycine cleavage system H]-N6-octanoyl-L-lysine. Octanoyl-[acp] + Glycine cleavage system H <=> [Glycine cleavage system H]-N6-octanoyl-L-lysine + Acyl-carrier protein (R12428, EC 2.3.1.181). Catalysed by lipoyl(octanoyl) transferase: lipB.
4) [Glycine cleavage system H]-N6-octanoyl-L-lysine <=> Dihydrolipoylprotein. [Glycine cleavage system H]-N6-octanoyl-L-lysine + [Fe-S] cluster scaffold protein carrying a [4Fe-4S]2+ cluster + 2 S-Adenosyl-L-methionine + 2 Reduced [2Fe-2S] ferredoxin + 8 H+ <=> Dihydrolipoylprotein + [Fe-S] cluster scaffold protein + 2 Hydrogen sulfide + 4 Fe2+ + 2 L-Methionine + 2 5'-Deoxyadenosine + 2 Oxidized [2Fe-2S] ferredoxin (R12424, EC 2.8.1.8). Catalysed by lipoyl synthase: lipA.

Serine biosynthesis, glycerate-3P => serine (module M00020, complete in this genome):
1) 3-Phospho-D-glycerate <=> 3-Phosphonooxypyruvate. 3-Phospho-D-glycerate + NAD+ <=> 3-Phosphonooxypyruvate + NADH + H+ (R01513, EC 1.1.1.95). Catalysed by D-3-phosphoglycerate dehydrogenase / 2-oxoglutarate reductase: serA (MU0053_003271).
2) 3-Phosphonooxypyruvate <=> O-Phospho-L-serine. O-Phospho-L-serine + 2-Oxoglutarate <=> 3-Phosphonooxypyruvate + L-Glutamate (R04173, EC 2.6.1.52). Catalysed by phosphoserine aminotransferase: serC (MU0053_000718).
3) O-Phospho-L-serine <=> L-Serine. O-Phospho-L-serine + H2O <=> L-Serine + Orthophosphate (R00582, EC 3.1.3.3). Catalysed by phosphoserine phosphatase: serB (MU0053_003311).

Proline biosynthesis, glutamate => proline (module M00015, complete in this genome):
1) L-Glutamate <=> L-Glutamyl 5-phosphate. ATP + L-Glutamate <=> ADP + L-Glutamyl 5-phosphate (R00239, EC 2.7.2.11). Catalysed by glutamate 5-kinase: proB (MU0053_001646).
2) L-Glutamyl 5-phosphate <=> L-Glutamate 5-semialdehyde. L-Glutamate 5-semialdehyde + Orthophosphate + NADP+ <=> L-Glutamyl 5-phosphate + NADPH + H+ (R03313, EC 1.2.1.41). Catalysed by glutamate-5-semialdehyde dehydrogenase: MU0053_001719.
3) L-Glutamate 5-semialdehyde <=> (S)-1-Pyrroline-5-carboxylate. L-Glutamate 5-semialdehyde <=> (S)-1-Pyrroline-5-carboxylate + H2O (R03314). Non-enzymatic.
4) (S)-1-Pyrroline-5-carboxylate <=> L-Proline. L-Proline + NADP+ <=> (S)-1-Pyrroline-5-carboxylate + NADPH + H+ (R01251, EC 1.5.1.2). Catalysed by pyrroline-5-carboxylate reductase: proC (MU0053_003994).

Propanoyl-CoA metabolism, propanoyl-CoA => succinyl-CoA (module M00741, complete in this genome):
1) Propanoyl-CoA <=> (S)-Methylmalonyl-CoA. ATP + Propanoyl-CoA + HCO3- <=> ADP + Orthophosphate + (S)-Methylmalonyl-CoA (R01859, EC 6.4.1.3). Catalysed by acetyl-CoA/propionyl-CoA/long-chain acyl-CoA carboxylase, biotin carboxylase, biotin carboxyl carrier protein: MU0053_003593; acetyl-CoA/propionyl-CoA carboxylase carboxyl transferase subunit: MU0053_001991; propionyl-CoA/long-chain acyl-CoA carboxylase carboxyl transferase subunit: MU0053_003587.
2) (S)-Methylmalonyl-CoA <=> (R)-Methylmalonyl-CoA. (R)-Methylmalonyl-CoA <=> (S)-Methylmalonyl-CoA (R02765, EC 5.1.99.1). Catalysed by methylmalonyl-CoA/ethylmalonyl-CoA epimerase: mce (MU0053_001383).
3) (R)-Methylmalonyl-CoA <=> Succinyl-CoA (R00833, EC 5.4.99.2). Catalysed by methylmalonyl-CoA mutase: scpA (MU0053_002678), mutA (MU0053_002679); methylmalonyl-CoA mutase, N-terminal domain: MU0053_001416; methylmalonyl-CoA mutase, C-terminal domain: MU0053_001417.

Dissimilatory nitrate reduction, nitrate => ammonia (module M00530, complete in this genome):
1) Nitrate <=> Nitrite. Nitrite + Acceptor + H2O <=> Nitrate + Reduced acceptor (R00798, EC 1.7.99.-). Catalysed by nitrate reductase / nitrite oxidoreductase, alpha subunit: MU0053_001096; nitrate reductase / nitrite oxidoreductase, beta subunit: narH (MU0053_001097); nitrate reductase gamma subunit: narI (MU0053_001099). Alternatively: Nitrate + Hydroquinone <=> Nitrite + Quinone + H2O (R09497, EC 1.7.5.1). Catalysed by nitrate reductase / nitrite oxidoreductase, alpha subunit: MU0053_001096; nitrate reductase / nitrite oxidoreductase, beta subunit: narH; nitrate reductase gamma subunit: narI.
2) Nitrite <=> Ammonia. Ammonia + 3 NAD+ + 2 H2O <=> Nitrite + 3 NADH + 3 H+ (R00787, EC 1.7.1.15). Catalysed by nitrite reductase (NADH) large subunit: nirB (MU0053_004308); nitrite reductase (NADH) small subunit: nirD (MU0053_004307).

Fatty acid biosynthesis, initiation (module M00082, complete in this genome):
1) Acetyl-CoA <=> Malonyl-CoA. ATP + Acetyl-CoA + HCO3- <=> ADP + Orthophosphate + Malonyl-CoA (R00742, EC 6.4.1.2). Catalysed by acetyl-CoA/propionyl-CoA/long-chain acyl-CoA carboxylase, biotin carboxylase, biotin carboxyl carrier protein: MU0053_003593; acetyl-CoA/propionyl-CoA carboxylase carboxyl transferase subunit: MU0053_001991.
2) Malonyl-CoA <=> Malonyl-[acyl-carrier protein]. Malonyl-CoA + Acyl-carrier protein <=> CoA + Malonyl-[acyl-carrier protein] (R01626, EC 2.3.1.39). Catalysed by [acyl-carrier-protein] S-malonyltransferase: MU0053_001995.
3) From the substrate of step 1: Acetyl-CoA <=> Acetyl-[acyl-carrier protein]. Reaction R01624.
4) Acetyl-[acyl-carrier protein] + Malonyl-[acyl-carrier protein] <=> Acetoacetyl-[acp]. Reaction R04355.
* Alternative to steps 3-4: Acetyl-CoA + Malonyl-[acyl-carrier protein] <=> Acetoacetyl-[acp]. Acetyl-CoA + Malonyl-[acyl-carrier protein] <=> Acetoacetyl-[acp] + CoA + CO2 (R10707, EC 2.3.1.180). Catalysed by 3-oxoacyl-[acyl-carrier-protein] synthase III: MU0053_002282.

Pyruvate oxidation, pyruvate => acetyl-CoA (module M00307, complete in this genome):
1) Pyruvate + Thiamin diphosphate => 2-(alpha-Hydroxyethyl)thiamine diphosphate. Pyruvate + Thiamin diphosphate <=> 2-(alpha-Hydroxyethyl)thiamine diphosphate + CO2 (R00014, EC 1.2.4.1, 2.2.1.6). Catalysed by pyruvate dehydrogenase E1 component: aceE (MU0053_001997); acetolactate synthase I/II/III large subunit: MU0053_000471, MU0053_002248, MU0053_002284, MU0053_003275; acetolactate synthase I/III small subunit: ilvN.
2) 2-(alpha-Hydroxyethyl)thiamine diphosphate + Enzyme N6-(lipoyl)lysine <=> [Dihydrolipoyllysine-residue acetyltransferase] S-acetyldihydrolipoyllysine + Thiamin diphosphate (R03270, EC 1.2.4.1). Catalysed by pyruvate dehydrogenase E1 component: aceE.
3) [Dihydrolipoyllysine-residue acetyltransferase] S-acetyldihydrolipoyllysine => Acetyl-CoA + Enzyme N6-(dihydrolipoyl)lysine. Acetyl-CoA + Enzyme N6-(dihydrolipoyl)lysine <=> CoA + [Dihydrolipoyllysine-residue acetyltransferase] S-acetyldihydrolipoyllysine (R02569, EC 2.3.1.12). Catalysed by pyruvate dehydrogenase E2 component (dihydrolipoyllysine-residue acetyltransferase): MU0053_000678, sucB (MU0053_002043).
* Alternative to steps 1-3: Pyruvate <=> Acetyl-CoA. Pyruvate + CoA + NAD+ <=> Acetyl-CoA + CO2 + NADH + H+ (R00209, EC 1.2.1.104). Catalysed by pyruvate dehydrogenase E1 component: aceE; dihydrolipoyl dehydrogenase: lpdA; pyruvate dehydrogenase E2 component (dihydrolipoyllysine-residue acetyltransferase): MU0053_000678, sucB. Alternatively: 2 Reduced ferredoxin + Acetyl-CoA + CO2 + 2 H+ <=> 2 Oxidized ferredoxin + Pyruvate + CoA (R01196, EC 1.2.7.11). Catalysed by 2-oxoglutarate/2-oxoacid ferredoxin oxidoreductase subunit alpha: MU0053_001630; 2-oxoglutarate/2-oxoacid ferredoxin oxidoreductase subunit beta: MU0053_001631.
4) Enzyme N6-(dihydrolipoyl)lysine <=> Enzyme N6-(lipoyl)lysine. Reaction R07618 (lpdA), as in step 6 of module M00009.

Phosphatidylethanolamine (PE) biosynthesis, PA => PS => PE (module M00093, complete in this genome):
1) Phosphatidate <=> CDP-diacylglycerol. CTP + Phosphatidate <=> Diphosphate + CDP-diacylglycerol (R01799, EC 2.7.7.41). Catalysed by phosphatidate cytidylyltransferase: MU0053_003184.
2) CDP-diacylglycerol <=> Phosphatidylserine. CDP-diacylglycerol + L-Serine <=> CMP + Phosphatidylserine (R01800, EC 2.7.8.8). Catalysed by CDP-diacylglycerol---serine O-phosphatidyltransferase: pssA (MU0053_004070).
3) Phosphatidylserine <=> Phosphatidylethanolamine. Phosphatidylserine <=> Phosphatidylethanolamine + CO2 (R02055, EC 4.1.1.65). Catalysed by phosphatidylserine decarboxylase: MU0053_004069.

GDP-Man biosynthesis, Fru-6P => GDP-Man (module M01000, complete in this genome):
1) D-Fructose 6-phosphate <=> D-Mannose 6-phosphate. D-Mannose 6-phosphate <=> D-Fructose 6-phosphate (R00772, EC 5.3.1.8). Catalysed by mannose-6-phosphate isomerase: manA (MU0053_003566).
2) D-Mannose 6-phosphate <=> D-Mannose 1-phosphate (R01818, EC 5.4.2.8). Catalysed by phosphomannomutase: MU0053_003568.
3) D-Mannose 1-phosphate <=> GDP-mannose. GTP + D-Mannose 1-phosphate <=> Diphosphate + GDP-mannose (R00885, EC 2.7.7.13). Catalysed by mannose-1-phosphate guanylyltransferase: MU0053_003576.

Cysteine biosynthesis, serine => cysteine (module M00021, complete in this genome):
1) L-Serine <=> O-Acetyl-L-serine. L-Serine + Acetyl-CoA <=> O-Acetyl-L-serine + CoA (R00586, EC 2.3.1.30). Catalysed by serine O-acetyltransferase: cysE (MU0053_001739).
2) O-Acetyl-L-serine + Hydrogen sulfide <=> L-Cysteine. O-Acetyl-L-serine + Hydrogen sulfide <=> L-Cysteine + Acetate (R00897, EC 2.5.1.47). Catalysed by cysteine synthase: cysK (MU0053_001740), MU0053_004090.

Cysteine biosynthesis, homocysteine + serine => cysteine (module M00338, complete in this genome):
1) L-Serine + L-Homocysteine <=> L-Cystathionine. L-Serine + L-Homocysteine <=> L-Cystathionine + H2O (R01290, EC 4.2.1.22). Catalysed by cystathionine beta-synthase: MU0053_000996.
2) L-Cystathionine <=> L-Cysteine. L-Cystathionine + H2O <=> L-Cysteine + Ammonia + 2-Oxobutanoate (R01001, EC 4.4.1.1). Catalysed by cystathionine gamma-lyase: MU0053_003251.

Phosphate acetyltransferase-acetate kinase pathway, acetyl-CoA => acetate (module M00579, complete in this genome):
1) Acetyl-CoA <=> Acetyl phosphate. Acetyl-CoA + Orthophosphate <=> CoA + Acetyl phosphate (R00230, EC 2.3.1.8). Catalysed by phosphate acetyltransferase: pta (MU0053_004129).
2) Acetyl phosphate <=> Acetate. ATP + Acetate <=> ADP + Acetyl phosphate (R00315, EC 2.7.2.1). Catalysed by acetate kinase: MU0053_004128.

Proline degradation, proline => glutamate (module M00970, complete in this genome):
1) L-Proline <=> (S)-1-Pyrroline-5-carboxylate. L-Proline + Quinone <=> (S)-1-Pyrroline-5-carboxylate + Hydroquinone (R01253, EC 1.5.5.2). Catalysed by proline dehydrogenase: MU0053_001128.
2) (S)-1-Pyrroline-5-carboxylate <=> L-Glutamate 5-semialdehyde. L-Glutamate 5-semialdehyde <=> (S)-1-Pyrroline-5-carboxylate + H2O (R03314). Non-enzymatic.
3) L-Glutamate 5-semialdehyde <=> L-Glutamate. L-Glutamate 5-semialdehyde + NADP+ + H2O <=> L-Glutamate + NADPH + H+ (R13148, EC 1.2.1.88). Catalysed by 1-pyrroline-5-carboxylate dehydrogenase: pruA (MU0053_001127).

UDP-Galf biosynthesis, UDP-Glc => UDP-Galf (module M01004, complete in this genome):
1) UDP-glucose <=> UDP-alpha-D-galactose (R00291, EC 5.1.3.2). Catalysed by UDP-glucose 4-epimerase: galE (MU0053_000323), MU0053_003991.
2) UDP-alpha-D-galactose <=> UDP-alpha-D-galactofuranose (R00505, EC 5.4.99.9). Catalysed by UDP-galactopyranose mutase: glf (MU0053_000118).

Meromycolic acid biosynthesis, initiation and elongation FAS II (KasA and KasB) (module M00886, partly present):
1) Acetyl-CoA <=> Malonyl-CoA. Reaction R00742 (MU0053_003593, MU0053_001991), as in step 1 of module M00082.
2) Malonyl-CoA + Acyl-carrier protein <=> Malonyl-[acyl-carrier protein]. Reaction R01626 (MU0053_001995), as in step 2 of module M00082.
3) Long-chain acyl-CoA + Malonyl-[acyl-carrier protein] => Long-chain 3-oxoacyl-[acyl-carrier protein]. Reaction R13257.
4) From the product of step 2: Long-chain acyl-[acyl-carrier protein] + Malonyl-[acyl-carrier protein] => Long-chain 3-oxoacyl-[acyl-carrier protein]. Long-chain acyl-[acyl-carrier protein] + Malonyl-[acyl-carrier protein] <=> Long-chain 3-oxoacyl-[acyl-carrier protein] + CO2 + Acyl-carrier protein (R13258, EC 2.3.1.293). Catalysed by meromycolic acid 3-oxoacyl-[acyl-carrier protein] synthase I: kasA (MU0053_001993).
5) Long-chain 3-oxoacyl-[acyl-carrier protein] => Long-chain (3R)-3-hydroxyacyl-[acyl-carrier protein]. Long-chain (3R)-3-hydroxyacyl-[acyl-carrier protein] + NADP+ <=> Long-chain 3-oxoacyl-[acyl-carrier protein] + NADPH + H+ (R13259, EC 1.1.1.-). Catalysed by meromycolic acid 3-oxoacyl-[acyl-carrier protein] reductase: fabG1 (MU0053_002687).
6) Long-chain (3R)-3-hydroxyacyl-[acyl-carrier protein] => Long-chain trans-2-enoyl-[acyl-carrier protein]. Long-chain (3R)-3-hydroxyacyl-[acyl-carrier protein] <=> Long-chain trans-2-enoyl-[acyl-carrier protein] + H2O (R13260, EC 4.2.1.-). Catalysed by meromycolic acid (3R)-3-hydroxyacyl-[acyl-carrier protein] dehydratase HadA: hadA (MU0053_003879); meromycolic acid (3R)-3-hydroxyacyl-[acyl-carrier protein] dehydratase HadB: hadB (MU0053_003878).
7) Long-chain trans-2-enoyl-[acyl-carrier protein] => Long-chain acyl-[acyl-carrier protein]. Long-chain acyl-[acyl-carrier protein] + NAD+ <=> Long-chain trans-2-enoyl-[acyl-carrier protein] + NADH + H+ (R13261, EC 1.3.1.118). Catalysed by meromycolic acid enoyl-[acyl-carrier protein] reductase: inhA (MU0053_002686).
8) From the product of step 2: Very-long-chain acyl-[acyl-carrier protein] + Malonyl-[acyl-carrier protein] => Very-long-chain 3-oxoacyl-[acyl-carrier protein]. Very-long-chain acyl-[acyl-carrier protein] + Malonyl-[acyl-carrier protein] <=> Very-long-chain 3-oxoacyl-[acyl-carrier protein] + CO2 + Acyl-carrier protein (R13262, EC 2.3.1.293). Catalysed by meromycolic acid 3-oxoacyl-[acyl-carrier protein] synthase I: kasA.
9) Very-long-chain 3-oxoacyl-[acyl-carrier protein] => Very-long-chain (3R)-3-hydroxyacyl-[acyl-carrier protein]. Very-long-chain (3R)-3-hydroxyacyl-[acyl-carrier protein] + NADP+ <=> Very-long-chain 3-oxoacyl-[acyl-carrier protein] + NADPH + H+ (R13263, EC 1.1.1.-). Catalysed by meromycolic acid 3-oxoacyl-[acyl-carrier protein] reductase: fabG1.
10) Very-long-chain (3R)-3-hydroxyacyl-[acyl-carrier protein] => Very-long-chain trans-2-enoyl-[acyl-carrier protein]. Very-long-chain (3R)-3-hydroxyacyl-[acyl-carrier protein] <=> Very-long-chain trans-2-enoyl-[acyl-carrier protein] + H2O (R13264, EC 4.2.1.-). Catalysed by meromycolic acid (3R)-3-hydroxyacyl-[acyl-carrier protein] dehydratase HadA: hadA; meromycolic acid (3R)-3-hydroxyacyl-[acyl-carrier protein] dehydratase HadB: hadB.
11) Very-long-chain trans-2-enoyl-[acyl-carrier protein] => Very-long-chain acyl-[acyl-carrier protein]. Very-long-chain acyl-[acyl-carrier protein] + NAD+ <=> Very-long-chain trans-2-enoyl-[acyl-carrier protein] + NADH + H+ (R13265, EC 1.3.1.118). Catalysed by meromycolic acid enoyl-[acyl-carrier protein] reductase: inhA.
12) From the product of step 2: Ultra-long-chain mono-unsaturated acyl-[acyl-carrier protein] + Malonyl-[acyl-carrier protein] <=> Ultra-long-chain mono-unsaturated 3-oxo-fatty acyl-[acyl-carrier protein]. Ultra-long-chain mono-unsaturated acyl-[acyl-carrier protein] + Malonyl-[acyl-carrier protein] <=> Ultra-long-chain mono-unsaturated 3-oxo-fatty acyl-[acyl-carrier protein] + CO2 + Acyl-carrier protein (R13266, EC 2.3.1.293). Catalysed by meromycolic acid 3-oxoacyl-[acyl-carrier protein] synthase I: kasA.
13) Ultra-long-chain mono-unsaturated 3-oxo-fatty acyl-[acyl-carrier protein] <=> Ultra-long-chain mono-unsaturated (3R)-3-hydroxyacyl-[acyl-carrier protein]. Ultra-long-chain mono-unsaturated (3R)-3-hydroxyacyl-[acyl-carrier protein] + NADP+ <=> Ultra-long-chain mono-unsaturated 3-oxo-fatty acyl-[acyl-carrier protein] + NADPH + H+ (R13267, EC 1.1.1.-). Catalysed by meromycolic acid 3-oxoacyl-[acyl-carrier protein] reductase: fabG1.
14) Ultra-long-chain mono-unsaturated (3R)-3-hydroxyacyl-[acyl-carrier protein] <=> Ultra-long-chain mono-unsaturated trans-2-enoyl-[acyl-carrier protein]. Ultra-long-chain mono-unsaturated (3R)-3-hydroxyacyl-[acyl-carrier protein] <=> Ultra-long-chain mono-unsaturated trans-2-enoyl-[acyl-carrier protein] + H2O (R13268, EC 4.2.1.-). Catalysed by meromycolic acid (3R)-3-hydroxyacyl-[acyl-carrier protein] dehydratase HadA: hadA; meromycolic acid (3R)-3-hydroxyacyl-[acyl-carrier protein] dehydratase HadB: hadB.
15) Ultra-long-chain mono-unsaturated trans-2-enoyl-[acyl-carrier protein] <=> Ultra-long-chain mono-unsaturated acyl-[acyl-carrier protein]. Ultra-long-chain mono-unsaturated acyl-[acyl-carrier protein] + NAD+ <=> Ultra-long-chain mono-unsaturated trans-2-enoyl-[acyl-carrier protein] + NADH + H+ (R13269, EC 1.3.1.118). Catalysed by meromycolic acid enoyl-[acyl-carrier protein] reductase: inhA.
16) From the product of step 2: Ultra-long-chain di-unsaturated acyl-[acyl-carrier protein] + Malonyl-[acyl-carrier protein] <=> Ultra-long-chain di-unsaturated 3-oxo-fatty acyl-[acyl-carrier protein]. Ultra-long-chain di-unsaturated acyl-[acyl-carrier protein] + Malonyl-[acyl-carrier protein] <=> Ultra-long-chain di-unsaturated 3-oxo-fatty acyl-[acyl-carrier protein] + CO2 + Acyl-carrier protein (R13270, EC 2.3.1.294). Catalysed by meromycolic acid 3-oxoacyl-[acyl-carrier protein] synthase II: kasB (MU0053_001992).
17) Ultra-long-chain di-unsaturated 3-oxo-fatty acyl-[acyl-carrier protein] <=> Ultra-long-chain di-unsaturated (3R)-3-hydroxyacyl-[acyl-carrier protein]. Ultra-long-chain di-unsaturated (3R)-3-hydroxyacyl-[acyl-carrier protein] + NADP+ <=> Ultra-long-chain di-unsaturated 3-oxo-fatty acyl-[acyl-carrier protein] + NADPH + H+ (R13271, EC 1.1.1.-). Catalysed by meromycolic acid 3-oxoacyl-[acyl-carrier protein] reductase: fabG1.
18) Ultra-long-chain di-unsaturated (3R)-3-hydroxyacyl-[acyl-carrier protein] <=> Ultra-long-chain di-unsaturated trans-2-enoyl-[acyl-carrier protein]. Ultra-long-chain di-unsaturated (3R)-3-hydroxyacyl-[acyl-carrier protein] <=> Ultra-long-chain di-unsaturated trans-2-enoyl-[acyl-carrier protein] + H2O (R13272, EC 4.2.1.-). Catalysed by meromycolic acid (3R)-3-hydroxyacyl-[acyl-carrier protein] dehydratase HadB: hadB; meromycolic acid (3R)-3-hydroxyacyl-[acyl-carrier protein] dehydratase HadC: hadC (MU0053_003877).
19) Ultra-long-chain di-unsaturated trans-2-enoyl-[acyl-carrier protein] <=> Ultra-long-chain di-unsaturated acyl-[acyl-carrier protein]. Ultra-long-chain di-unsaturated acyl-[acyl-carrier protein] + NAD+ <=> Ultra-long-chain di-unsaturated trans-2-enoyl-[acyl-carrier protein] + NADH + H+ (R13273, EC 1.3.1.118). Catalysed by meromycolic acid enoyl-[acyl-carrier protein] reductase: inhA.

Reductive citrate cycle (Arnon-Buchanan cycle) (module M00173, partly present):
1) Acetyl-CoA <=> Pyruvate. Reaction R01196 (MU0053_001630, MU0053_001631), as in the alternative to steps 1-3 of module M00307.
2) Pyruvate <=> Phosphoenolpyruvate. Reaction R00199 or R00206.
3) Phosphoenolpyruvate <=> Oxaloacetate. Orthophosphate + Oxaloacetate <=> H2O + Phosphoenolpyruvate + CO2 (R00345, EC 4.1.1.31). Catalysed by phosphoenolpyruvate carboxylase: ppc (MU0053_002730).
* Alternative to steps 2-3: Pyruvate <=> Oxaloacetate. ATP + Pyruvate + HCO3- <=> ADP + Orthophosphate + Oxaloacetate (R00344, EC 6.4.1.1). Catalysed by pyruvate carboxylase: MU0053_003237.
4) Oxaloacetate <=> (S)-Malate. Reaction R00342 (MU0053_003596), as in step 10 of module M00009.
5) (S)-Malate <=> Fumarate. Reaction R01082 (MU0053_001019), as in step 9 of module M00009.
6) Fumarate <=> Succinate. Reaction R02164 (sdhA, MU0053_004312, MU0053_003638, MU0053_004313, sdhC), as in step 8 of module M00009.
7) Succinate <=> Succinyl-CoA. Reaction R00405 (sucD, sucC), as in step 7 of module M00009.
8) Succinyl-CoA <=> 2-Oxoglutarate. Reaction R01197 (MU0053_001630, MU0053_001631), as in the alternative to steps 4-5 of module M00009.
9) 2-Oxoglutarate <=> Isocitrate. Reaction R00267 (MU0053_002297), as in step 3 of module M00009.
10) Isocitrate <=> cis-Aconitate. Reaction R01900 (MU0053_002694), as in step 2 of module M00009.
11) cis-Aconitate <=> Citrate. Reaction R01325 (MU0053_002694), as in step 2 of module M00009.
12) Citrate <=> (3S)-Citryl-CoA. Reaction R01322.
13) (3S)-Citryl-CoA <=> Oxaloacetate + Acetyl-CoA. Reaction R00354.

Cobalamin biosynthesis, aerobic, uroporphyrinogen III => precorrin 2 => cobyrinate a,c-diamide (module M00925, partly present):
1) Uroporphyrinogen III <=> Precorrin 2. Reaction R03194 (cobA, MU0053_003984), as in step 6 of module M00846.
2) Precorrin 2 <=> Precorrin 3A. S-Adenosyl-L-methionine + Precorrin 2 <=> S-Adenosyl-L-homocysteine + Precorrin 3A + H+ (R03948, EC 2.1.1.130). Catalysed by precorrin-2 C20-methyltransferase / precorrin-3B C17-methyltransferase: MU0053_002572.
3) Precorrin 3A <=> Precorrin 3B. Precorrin 3A + Oxygen + NADH + H+ <=> Precorrin 3B + NAD+ + H2O (R05217, EC 1.14.13.83). Catalysed by precorrin-3B synthase: cobG (MU0053_002570).
4) Precorrin 3B <=> Precorrin 4. S-Adenosyl-L-methionine + Precorrin 3B <=> S-Adenosyl-L-homocysteine + Precorrin 4 (R05180, EC 2.1.1.131). Catalysed by precorrin-2 C20-methyltransferase / precorrin-3B C17-methyltransferase: MU0053_002572.
5) Precorrin 4 <=> Precorrin 5. S-Adenosyl-L-methionine + Precorrin 4 <=> S-Adenosyl-L-homocysteine + Precorrin 5 (R05181, EC 2.1.1.133). Catalysed by precorrin-4/cobalt-precorrin-4 C11-methyltransferase: MU0053_004817.
6) Precorrin 5 <=> Precorrin 6X. Precorrin 6X + Acetate + S-Adenosyl-L-homocysteine <=> Precorrin 5 + S-Adenosyl-L-methionine + H2O (R05219, EC 2.1.1.152). Catalysed by precorrin-6A synthase: cobF (MU0053_004824).
7) Precorrin 6X <=> Precorrin 6Y. Precorrin 6Y + NADP+ <=> Precorrin 6X + NADPH + H+ (R05150, EC 1.3.1.54). Catalysed by precorrin-6A/cobalt-precorrin-6A reductase: MU0053_004822.
8) Precorrin 6Y <=> Precorrin 8X. 2 S-Adenosyl-L-methionine + Precorrin 6Y <=> 2 S-Adenosyl-L-homocysteine + Precorrin 8X + CO2 (R05149, EC 2.1.1.132). Catalysed by precorrin-6B C5,15-methyltransferase / cobalt-precorrin-6B C5,C15-methyltransferase: cbiE (MU0053_004819).
9) Precorrin 8X <=> Hydrogenobyrinate (R05177, EC 5.4.99.61). Catalysed by precorrin-8X/cobalt-precorrin-8 methylmutase: MU0053_002571.
10) Hydrogenobyrinate <=> Hydrogenobyrinate a,c diamide. Hydrogenobyrinate + 2 L-Glutamine + 2 ATP + 2 H2O <=> Hydrogenobyrinate a,c diamide + 2 Orthophosphate + 2 L-Glutamate + 2 ADP (R05224, EC 6.3.5.9). Catalysed by cobyrinic acid a,c-diamide synthase: MU0053_003158.
11) Hydrogenobyrinate a,c diamide <=> Cob(II)yrinate a,c diamide. Hydrogenobyrinate a,c diamide + Cobalt ion + ATP + H2O <=> Cob(II)yrinate a,c diamide + Orthophosphate + ADP + H+ (R05227, EC 6.6.1.2). Catalysed by cobaltochelatase CobN: cobN (MU0053_002569).

Tetrahydrofolate biosynthesis, GTP => THF (module M00126, partly present):
1) GTP <=> Formamidopyrimidine nucleoside triphosphate. GTP + H2O <=> Formamidopyrimidine nucleoside triphosphate (R00428, EC 3.5.4.16). Catalysed by GTP cyclohydrolase IA: folE (MU0053_000342).
2) Formamidopyrimidine nucleoside triphosphate <=> 2,5-Diaminopyrimidine nucleoside triphosphate. Formamidopyrimidine nucleoside triphosphate + H2O <=> 2,5-Diaminopyrimidine nucleoside triphosphate + Formate (R05046, EC 3.5.4.16). Catalysed by GTP cyclohydrolase IA: folE.
3) 2,5-Diaminopyrimidine nucleoside triphosphate <=> 2,5-Diamino-6-(5'-triphosphoryl-3',4'-trihydroxy-2'-oxopentyl)-amino-4-oxopyrimidine (R05048, EC 3.5.4.16). Catalysed by GTP cyclohydrolase IA: folE.
4) 2,5-Diamino-6-(5'-triphosphoryl-3',4'-trihydroxy-2'-oxopentyl)-amino-4-oxopyrimidine <=> 7,8-Dihydroneopterin 3'-triphosphate. 7,8-Dihydroneopterin 3'-triphosphate + H2O <=> 2,5-Diamino-6-(5'-triphosphoryl-3',4'-trihydroxy-2'-oxopentyl)-amino-4-oxopyrimidine (R04639, EC 3.5.4.16). Catalysed by GTP cyclohydrolase IA: folE.
5) 7,8-Dihydroneopterin 3'-triphosphate <=> Dihydroneopterin phosphate. Reaction R04638.
6) Dihydroneopterin phosphate <=> 7,8-Dihydroneopterin. Reaction R04621.
7) 7,8-Dihydroneopterin <=> 6-(Hydroxymethyl)-7,8-dihydropterin. Reaction R03504.
8) 6-(Hydroxymethyl)-7,8-dihydropterin <=> 6-Hydroxymethyl-7,8-dihydropterin diphosphate. ATP + 6-(Hydroxymethyl)-7,8-dihydropterin <=> AMP + 6-Hydroxymethyl-7,8-dihydropterin diphosphate (R03503, EC 2.7.6.3). Catalysed by 2-amino-4-hydroxy-6-hydroxymethyldihydropteridine diphosphokinase: folK (MU0053_000345).
9) From the product of step 7: 6-(Hydroxymethyl)-7,8-dihydropterin <=> Dihydropteroate. 6-(Hydroxymethyl)-7,8-dihydropterin + 4-Aminobenzoate <=> Dihydropteroate + H2O (R03066, EC 2.5.1.15). Catalysed by dihydropteroate synthase: folP (MU0053_000343).
10) From the product of step 8: 6-Hydroxymethyl-7,8-dihydropterin diphosphate <=> Dihydropteroate. 6-Hydroxymethyl-7,8-dihydropterin diphosphate + 4-Aminobenzoate <=> Diphosphate + Dihydropteroate (R03067, EC 2.5.1.15). Catalysed by dihydropteroate synthase: folP.
11) Dihydropteroate <=> Dihydrofolate. ATP + Dihydropteroate + L-Glutamate <=> ADP + Orthophosphate + Dihydrofolate (R02237, EC 6.3.2.12, 6.3.2.17). Catalysed by dihydrofolate synthase / folylpolyglutamate synthase: MU0053_001638.
12) Dihydrofolate <=> Tetrahydrofolate. Tetrahydrofolate + NAD+ <=> Dihydrofolate + NADH + H+ (R00936, EC 1.5.1.3). Catalysed by dihydrofolate reductase: MU0053_003102. Alternatively: Tetrahydrofolate + NADP+ <=> Dihydrofolate + NADPH + H+ (R00939, EC 1.5.1.3). Catalysed by dihydrofolate reductase: MU0053_003102.

Methionine biosynthesis, aspartate => homoserine => methionine (module M00017, partly present):
1) L-Aspartate <=> 4-Phospho-L-aspartate. Reaction R00480 (MU0053_000235), as in step 1 of module M00016.
2) 4-Phospho-L-aspartate <=> L-Aspartate 4-semialdehyde. Reaction R02291 (MU0053_000236), as in step 2 of module M00016.
3) L-Aspartate 4-semialdehyde <=> L-Homoserine. Reaction R01773 (MU0053_001283), as in step 3 of module M00018. Alternatively: Reaction R01775 (MU0053_001283), as in step 3 of module M00018.
